E. coli iJR904 (bioasp/meneco-pp): Glyoxylate Metabolism
Organism: an organism or community that the file does not name
3 reactions.
The model file names no subsystems; reactions are grouped by the subsystem or pathway that their identifiers have in BiGG, VMH, KEGG or MetaCyc, so a group may be only a fragment of its pathway.

1. Glycerate kinase, EC 2.7.1.31
   ATP C10H12N5O13P3 + (R)-Glycerate → ADP C10H12N5O10P2 + H+ + 3-Phospho-D-glycerate  (cytosol)

2. Glycolate dehydrogenase (NAD), EC 1.1.1.26, 1.1.1.29, 1.1.1.79
   Glyoxylate + H+ + NADH → NAD+ + Glycolate C2H3O3  (cytosol)

3. Glycolate dehydrogenase (NADP), EC 1.1.1.79
   Glyoxylate + H+ + NADPH → NADP+ + Glycolate C2H3O3  (cytosol)